Fatty acid biosynthesis in Corynebacterium diphtheriae (strain VA01)
Subsystem of Path2Models BMID000000140229, a genome-scale metabolic model of Corynebacterium diphtheriae (strain VA01). It holds 44 reactions and 14 genes.
The model assigns no subsystems; reactions are grouped by the KEGG pathway of their KEGG reaction, so a group may be only a fragment of its pathway. Arrows are two-way because the pipeline did not curate directions.

1. acetyl-CoA:[acyl-carrier-protein] S-acetyltransferase, EC 2.3.1.179, 2.3.1.180, 2.3.1.38, 2.3.1.41, 2.3.1.85, 2.3.1.86
   CoA + acetyl-[acyl-carrier protein] <=> acetyl-CoA(4-) + holo-[acyl-carrier protein]  (intracellular)
   Genes: CDVA01_1645 or CDVA01_1693 or MetaCyc_GHYD_1739_MONOMER

2. Acyl-[acyl-carrier-protein]:malonyl-[acyl-carrier-protein] C-acyltransferase (decarboxylating), EC 2.3.1.179, 2.3.1.180, 2.3.1.41, 2.3.1.85, 2.3.1.86
   acetyl-[acyl-carrier protein] + carboxyacetyl-[acyl-carrier protein] <=> acetoacetyl-[acyl-carrier protein] + CO(2) + holo-[acyl-carrier protein]  (intracellular)
   Genes: CDVA01_1645 or CDVA01_1693

3. butyryl-[acyl-carrier protein]:malonyl-[acyl-carrier-protein] C-acyltransferase (decarboxylating), EC 2.3.1.179, 2.3.1.180, 2.3.1.41, 2.3.1.85, 2.3.1.86
   CO(2) + 3-Oxohexanoyl-[acp] + holo-[acyl-carrier protein] <=> carboxyacetyl-[acyl-carrier protein] + Butyryl-[acp]  (intracellular)
   Genes: CDVA01_1693

4. Butyryl-[acyl-carrier protein]:malonyl-CoA C-acyltransferase(decarboxylating, oxoacyl- and enoyl-reducing), EC 1.3.1.9, 2.3.1.86
   H(+) + NADH(2-) + But-2-enoyl-[acyl-carrier protein] <=> Butyryl-[acp] + NAD(+)  (intracellular)
   Genes: CDVA01_1693

5. Butyryl-[acyl-carrier protein]:malonyl-CoA C-acyltransferase(decarboxylating, oxoacyl- and enoyl-reducing and thioester-hydrolysing), EC 1.3.1.10
   H(+) + But-2-enoyl-[acyl-carrier protein] + NADPH <=> Butyryl-[acp] + NADP(+)  (intracellular)
   Genes: CDVA01_1693

6. (3R)-3-Hydroxybutanoyl-[acyl-carrier protein]:NADP+ oxidoreductase, EC 1.1.1.100, 2.3.1.85, 2.3.1.86
   H(+) + acetoacetyl-[acyl-carrier protein] + NADPH <=> NADP(+) + (3R)-3-Hydroxybutanoyl-[acyl-carrier protein]  (intracellular)
   Genes: CDVA01_1693

7. (3R)-3-Hydroxybutanoyl-[acyl-carrier-protein] hydro-lyase, EC 4.2.1.58, 4.2.1.59
   H2O + But-2-enoyl-[acyl-carrier protein] <=> (3R)-3-Hydroxybutanoyl-[acyl-carrier protein]  (intracellular)
   Genes: CDVA01_1693

8. (3R)-3-Hydroxyhexanoyl-[acyl-carrier-protein]:NADP+ oxidoreductase, EC 1.1.1.100, 2.3.1.85, 2.3.1.86
   H(+) + 3-Oxohexanoyl-[acp] + NADPH <=> (R)-3-Hydroxyhexanoyl-[acp] + NADP(+)  (intracellular)
   Genes: CDVA01_1693

9. (3R)-3-Hydroxybutanoyl-[acyl-carrier-protein] hydro-lyase, EC 2.3.1.85, 2.3.1.86, 4.2.1.58, 4.2.1.59
   H2O + trans-Hex-2-enoyl-[acp] <=> (R)-3-Hydroxyhexanoyl-[acp]  (intracellular)
   Genes: CDVA01_1693

10. (3R)-3-Hydroxyoctanoyl-[acyl-carrier-protein]:NADP+ oxidoreductase, EC 1.1.1.100, 2.3.1.85, 2.3.1.86
   H(+) + 3-Oxooctanoyl-[acp] + NADPH <=> (3R)-3-Hydroxyoctanoyl-[acyl-carrier protein] + NADP(+)  (intracellular)
   Genes: CDVA01_1693

11. (3R)-3-Hydroxybutanoyl-[acyl-carrier-protein] hydro-lyase, EC 2.3.1.85, 2.3.1.86, 4.2.1.58, 4.2.1.59, 4.2.1.61
   H2O + trans-Oct-2-enoyl-[acp] <=> (3R)-3-Hydroxyoctanoyl-[acyl-carrier protein]  (intracellular)
   Genes: CDVA01_1693

12. (3R)-3-Hydroxydecanoyl-[acyl-carrier-protein]:NADP+ oxidoreductase, EC 1.1.1.100, 2.3.1.85, 2.3.1.86
   H(+) + 3-Oxodecanoyl-[acp] + NADPH <=> (3R)-3-Hydroxydecanoyl-[acyl-carrier protein] + NADP(+)  (intracellular)
   Genes: CDVA01_1693

13. (3R)-3-Hydroxybutanoyl-[acyl-carrier-protein] hydro-lyase, EC 2.3.1.85, 2.3.1.86, 4.2.1.58, 4.2.1.59, 4.2.1.60, 4.2.1.61
   H2O + trans-Dec-2-enoyl-[acp] <=> (3R)-3-Hydroxydecanoyl-[acyl-carrier protein]  (intracellular)
   Genes: CDVA01_1693

14. (3R)-3-Hydroxytetradecanoyl-[acyl-carrier-protein]:NADP+ oxidoreductase, EC 1.1.1.100, 2.3.1.85, 2.3.1.86
   H(+) + 3-Oxotetradecanoyl-[acp] + NADPH <=> (3R)-3-Hydroxytetradecanoyl-[acyl-carrier protein] + NADP(+)  (intracellular)
   Genes: CDVA01_1693

15. (3R)-3-Hydroxypalmitoyl-[acyl-carrier-protein] hydro-lyase, EC 2.3.1.85, 2.3.1.86, 4.2.1.59, 4.2.1.61
   H2O + trans-Tetradec-2-enoyl-[acp] <=> (3R)-3-Hydroxytetradecanoyl-[acyl-carrier protein]  (intracellular)
   Genes: CDVA01_1693

16. (3R)-3-Hydroxypalmitoyl-[acyl-carrier-protein]:NADP+ oxidoreductase, EC 1.1.1.100, 2.3.1.85, 2.3.1.86
   H(+) + 3-oxopalmitoyl-[acyl-carrier protein] + NADPH <=> (3R)-3-Hydroxypalmitoyl-[acyl-carrier protein] + NADP(+)  (intracellular)
   Genes: CDVA01_1693

17. (3R)-3-Hydroxypalmitoyl-[acyl-carrier-protein] hydro-lyase, EC 2.3.1.85, 2.3.1.86, 4.2.1.59, 4.2.1.61
   H2O + trans-Hexadec-2-enoyl-[acp] <=> (3R)-3-Hydroxypalmitoyl-[acyl-carrier protein]  (intracellular)
   Genes: CDVA01_1693

18. (3R)-3-Hydroxydodecanoyl-[acyl-carrier-protein]:NADP+ oxidoreductase, EC 1.1.1.100, 2.3.1.85, 2.3.1.86
   H(+) + 3-Oxododecanoyl-[acp] + NADPH <=> (R)-3-Hydroxydodecanoyl-[acp] + NADP(+)  (intracellular)
   Genes: CDVA01_1693

19. (3R)-3-Hydroxybutanoyl-[acyl-carrier-protein] hydro-lyase, EC 2.3.1.85, 2.3.1.86, 4.2.1.58, 4.2.1.59, 4.2.1.60, 4.2.1.61
   H2O + trans-Dodec-2-enoyl-[acp] <=> (R)-3-Hydroxydodecanoyl-[acp]  (intracellular)
   Genes: CDVA01_1693

20. R07763, EC 1.1.1.100
   H(+) + 3-Oxostearoyl-[acp] + NADPH <=> 3-Hydroxyoctadecanoyl-[acp] + NADP(+)  (intracellular)
   Genes: CDVA01_1693

21. R07764, EC 4.2.1.134
   H2O + (2E)-Octadecenoyl-[acp] <=> 3-Hydroxyoctadecanoyl-[acp]  (intracellular)
   Genes: CDVA01_1693

22. Hexadecanoyl-[acyl-carrier protein:malonyl-CoA C-acyltransferase(decarboxylating, oxoacyl- and enoyl-reducing and thioester-hydrolysing), EC 1.3.1.10, 2.3.1.85
   H(+) + trans-Hexadec-2-enoyl-[acp] + NADPH <=> NADP(+) + palmitoyl-[acyl-carrier protein]  (intracellular)
   Genes: CDVA01_1693

23. Hexadecanoyl-[acyl-carrier protein]:malonyl-CoA C-acyltransferase(decarboxylating, oxoacyl- and enoyl-reducing), EC 1.3.1.9, 2.3.1.86
   H(+) + NADH(2-) + trans-Hexadec-2-enoyl-[acp] <=> NAD(+) + palmitoyl-[acyl-carrier protein]  (intracellular)
   Genes: CDVA01_1693

24. R07762, EC 2.3.1.179, 2.3.1.199, 2.3.1.41
   CO(2) + 3-Oxostearoyl-[acp] + holo-[acyl-carrier protein] <=> carboxyacetyl-[acyl-carrier protein] + palmitoyl-[acyl-carrier protein]  (intracellular)
   Genes: CDVA01_1693

25. Oleoyl-[acyl-carrier protein] hydrolase, EC 2.3.1.85, 3.1.2.14
   H2O + palmitoyl-[acyl-carrier protein] <=> H(+) + palmitate + holo-[acyl-carrier protein]  (intracellular)
   Genes: CDVA01_1693

26. hexanoyl-[acyl-carrier protein]:malonyl-[acyl-carrier-protein] C-acyltransferase (decarboxylating), EC 2.3.1.179, 2.3.1.180, 2.3.1.41, 2.3.1.85, 2.3.1.86
   CO(2) + 3-Oxooctanoyl-[acp] + holo-[acyl-carrier protein] <=> carboxyacetyl-[acyl-carrier protein] + Hexanoyl-[acp]  (intracellular)
   Genes: CDVA01_1693

27. Hexanoyl-[acyl-carrier protein]:malonyl-CoA C-acyltransferase(decarboxylating, oxoacyl- and enoyl-reducing), EC 1.3.1.9, 2.3.1.86
   H(+) + NADH(2-) + trans-Hex-2-enoyl-[acp] <=> Hexanoyl-[acp] + NAD(+)  (intracellular)
   Genes: CDVA01_1693

28. Hexanoyl-[acyl-carrier protein]:oxoacyl- and enoyl-reducing and thioester-hydrolysing), EC 1.3.1.10, 2.3.1.85
   H(+) + trans-Hex-2-enoyl-[acp] + NADPH <=> Hexanoyl-[acp] + NADP(+)  (intracellular)
   Genes: CDVA01_1693

29. Tetradecanoyl-[acyl-carrier protein]:malonyl-CoA C-acyltransferase(decarboxylating, oxoacyl- and enoyl-reducing and thioester-hydrolysing), EC 1.3.1.10, 2.3.1.85
   H(+) + trans-Tetradec-2-enoyl-[acp] + NADPH <=> NADP(+) + myristoyl-[acyl-carrier protein]  (intracellular)
   Genes: CDVA01_1693

30. Tetradecanoyl-[acyl-carrier protein]:malonyl-[acyl-carrier-protein] C-acyltransferase (decarboxylating), EC 2.3.1.179, 2.3.1.180, 2.3.1.41, 2.3.1.85, 2.3.1.86
   CO(2) + 3-oxopalmitoyl-[acyl-carrier protein] + holo-[acyl-carrier protein] <=> carboxyacetyl-[acyl-carrier protein] + myristoyl-[acyl-carrier protein]  (intracellular)
   Genes: CDVA01_1693

31. Octanoyl-[acyl-carrier protein]:malonyl-[acyl-carrier-protein] C-acyltransferase (decarboxylating), EC 2.3.1.179, 2.3.1.180, 2.3.1.41, 2.3.1.85, 2.3.1.86
   CO(2) + 3-Oxodecanoyl-[acp] + holo-[acyl-carrier protein] <=> carboxyacetyl-[acyl-carrier protein] + octanoyl-[acyl-carrier protein]  (intracellular)
   Genes: CDVA01_1693

32. Decanoyl-[acyl-carrier protein]:malonyl-[acyl-carrier-protein] C-acyltransferase (decarboxylating), EC 2.3.1.179, 2.3.1.180, 2.3.1.41, 2.3.1.85, 2.3.1.86
   CO(2) + 3-Oxododecanoyl-[acp] + holo-[acyl-carrier protein] <=> decanoyl-[acyl-carrier protein] + carboxyacetyl-[acyl-carrier protein]  (intracellular)
   Genes: CDVA01_1693

33. Decanoyl-[acyl-carrier protein]:malonyl-CoA C-acyltransferase(decarboxylating, oxoacyl- and enoyl-reducing), EC 1.3.1.9, 2.3.1.86
   H(+) + NADH(2-) + trans-Dec-2-enoyl-[acp] <=> decanoyl-[acyl-carrier protein] + NAD(+)  (intracellular)
   Genes: CDVA01_1693

34. Decanoyl-[acyl-carrier protein]:malonyl-CoA C-acyltransferase(decarboxylating, oxoacyl- and enoyl-reducing and thioester-hydrolysing), EC 1.3.1.10, 2.3.1.85
   H(+) + trans-Dec-2-enoyl-[acp] + NADPH <=> decanoyl-[acyl-carrier protein] + NADP(+)  (intracellular)
   Genes: CDVA01_1693

35. Dodecanoyl-[acyl-carrier protein]: malonyl-CoA C-acyltransferase(decarboxylating, oxoacyl- and enoyl-reducing and thioester-hydrolysing), EC 1.3.1.10, 2.3.1.85
   H(+) + trans-Dodec-2-enoyl-[acp] + NADPH <=> NADP(+) + a dodecanoyl-[acp]  (intracellular)
   Genes: CDVA01_1693

36. dodecanoyl-[acyl-carrier-protein]:malonyl-[acyl-carrier-protein] C-acyltransferase (decarboxylating), EC 2.3.1.179, 2.3.1.180, 2.3.1.41, 2.3.1.85, 2.3.1.86
   CO(2) + 3-Oxotetradecanoyl-[acp] + holo-[acyl-carrier protein] <=> carboxyacetyl-[acyl-carrier protein] + a dodecanoyl-[acp]  (intracellular)
   Genes: CDVA01_1693

37. Dodecanoyl-[acyl-carrier protein]:malonyl-CoA C-acyltransferase(decarboxylating, oxoacyl- and enoyl-reducing), EC 1.3.1.9, 2.3.1.86
   H(+) + NADH(2-) + trans-Dodec-2-enoyl-[acp] <=> a dodecanoyl-[acp] + NAD(+)  (intracellular)
   Genes: CDVA01_1693

38. Octanoyl-[acyl-carrier protein]:malonyl-CoA C-acyltransferase(decarboxylating, oxoacyl- and enoyl-reducing), EC 1.3.1.9, 2.3.1.86
   H(+) + NADH(2-) + trans-Oct-2-enoyl-[acp] <=> NAD(+) + octanoyl-[acyl-carrier protein]  (intracellular)
   Genes: CDVA01_1693

39. Tetradecanoyl-[acyl-carrier protein]:malonyl-CoA C-acyltransferase(decarboxylating, oxoacyl- and enoyl-reducing), EC 1.3.1.9, 2.3.1.86
   H(+) + NADH(2-) + trans-Tetradec-2-enoyl-[acp] <=> myristoyl-[acyl-carrier protein] + NAD(+)  (intracellular)
   Genes: CDVA01_1693

40. R07765, EC 1.3.1.93
   H(+) + NADH(2-) + (2E)-Octadecenoyl-[acp] <=> Octadecanoyl-[acyl-carrier protein] + NAD(+)  (intracellular)
   Genes: CDVA01_1693

41. R08163, EC 3.1.2.14
   stearate + holo-[acyl-carrier protein] <=> Octadecanoyl-[acyl-carrier protein] + H2O  (intracellular)
   Genes: CDVA01_1693

42. Octanoyl-[acyl-carrier protein]:malonyl-CoA C-acyltransferase(decarboxylating, oxoacyl- and enoyl-reducing and thioester-hydrolysing), EC 1.3.1.10, 2.3.1.85
   H(+) + trans-Oct-2-enoyl-[acp] + NADPH <=> NADP(+) + octanoyl-[acyl-carrier protein]  (intracellular)
   Genes: CDVA01_1693

43. Palmitate:CoA ligase (AMP-forming), EC 6.2.1.12, 6.2.1.3
   diphosphate(3-) + AMP + palmitoyl-CoA <=> palmitate + CoA + ATP  (intracellular)
   Genes: CDVA01_0279 or CDVA01_0280 or CDVA01_1585 or MetaCyc_GHYD_266_MONOMER or MetaCyc_GHYD_293_MONOMER or MetaCyc_GHYD_294_MONOMER or MetaCyc_GHYD_935_MONOMER or MetaCyc_GHYD_1626_MONOMER or MetaCyc_GHYD_2062_MONOMER

44. Acetyl-CoA:carbon-dioxide ligase (ADP-forming), EC 6.4.1.2
   H(+) + malonyl-CoA(5-) + ADP + phosphate <=> acetyl-CoA(4-) + ATP + bicarbonate  (intracellular)
   Genes: CDVA01_0673 or CDVA01_0537